Pathway: Citrate cycle (TCA cycle) - Coxiella burnetii CbuK_Q154
KEGG pathway cbc00020
Organism: Coxiella burnetii CbuK_Q154 (Prokaryotes > Bacteria > other Gammaproteobacteria > Coxiella)
Projected from a reference pathway through KEGG orthologs, so not all of it need apply to this organism.
Class: Metabolism > Carbohydrate metabolism

Citrate cycle (TCA cycle, Krebs cycle) (module M00009, complete in this genome)
Step 1: Acetyl-CoA + Oxaloacetate <=> Citrate. Citrate + CoA <=> Acetyl-CoA + H2O + Oxaloacetate (R00351, EC 2.3.3.1, 2.3.3.5). Catalysed by citrate synthase: gltA (CbuK_1483); 2-methylcitrate synthase: prpC (CbuK_0642).
Step 2: Citrate <=> Isocitrate. Citrate <=> cis-Aconitate + H2O (R01325, EC 4.2.1.3). Catalysed by aconitate hydratase A / 2-methylisocitrate dehydratase: acnA (CbuK_0289). Then: Isocitrate <=> cis-Aconitate + H2O (R01900, EC 4.2.1.3). Catalysed by aconitate hydratase A / 2-methylisocitrate dehydratase: acnA. Alternatively: Citrate <=> Isocitrate (R01324, EC 4.2.1.3). Catalysed by aconitate hydratase A / 2-methylisocitrate dehydratase: acnA.
Step 3: Isocitrate => 2-Oxoglutarate. Isocitrate + NADP+ <=> Oxalosuccinate + NADPH + H+ (R01899, EC 1.1.1.42). Catalysed by isocitrate dehydrogenase: icd (CbuK_1064). Then: Oxalosuccinate <=> 2-Oxoglutarate + CO2 (R00268, EC 1.1.1.42). Catalysed by isocitrate dehydrogenase: icd. Alternatively: Isocitrate + NADP+ <=> 2-Oxoglutarate + CO2 + NADPH + H+ (R00267, EC 1.1.1.42). Catalysed by isocitrate dehydrogenase: icd.
Step 4: 2-Oxoglutarate + Enzyme N6-(lipoyl)lysine => [Dihydrolipoyllysine-residue succinyltransferase] S-succinyldihydrolipoyllysine. 2-Oxoglutarate + Thiamin diphosphate <=> 3-Carboxy-1-hydroxypropyl-ThPP + CO2 (R00621, EC 1.2.4.2). Catalysed by 2-oxoglutarate dehydrogenase E1 component: sucA (CbuK_1471). Then: 3-Carboxy-1-hydroxypropyl-ThPP + Enzyme N6-(lipoyl)lysine <=> [Dihydrolipoyllysine-residue succinyltransferase] S-succinyldihydrolipoyllysine + Thiamin diphosphate (R03316, EC 1.2.4.2). Catalysed by 2-oxoglutarate dehydrogenase E1 component: sucA. Alternatively: 2-Oxoglutarate + Enzyme N6-(lipoyl)lysine <=> [Dihydrolipoyllysine-residue succinyltransferase] S-succinyldihydrolipoyllysine + CO2 (R01700, EC 1.2.4.2). Catalysed by 2-oxoglutarate dehydrogenase E1 component: sucA.
Step 5: [Dihydrolipoyllysine-residue succinyltransferase] S-succinyldihydrolipoyllysine <=> Succinyl-CoA + Enzyme N6-(dihydrolipoyl)lysine. Succinyl-CoA + Enzyme N6-(dihydrolipoyl)lysine <=> CoA + [Dihydrolipoyllysine-residue succinyltransferase] S-succinyldihydrolipoyllysine (R02570, EC 2.3.1.61). Catalysed by 2-oxoglutarate dehydrogenase E2 component (dihydrolipoamide succinyltransferase): sucB (CbuK_1470).
Step 6: Enzyme N6-(dihydrolipoyl)lysine <=> Enzyme N6-(lipoyl)lysine. Enzyme N6-(dihydrolipoyl)lysine + NAD+ <=> Enzyme N6-(lipoyl)lysine + NADH + H+ (R07618, EC 1.8.1.4). Catalysed by dihydrolipoyl dehydrogenase: lpdA (CbuK_1396).
Step 7: Succinyl-CoA <=> Succinate. ATP + Succinate + CoA <=> ADP + Orthophosphate + Succinyl-CoA (R00405, EC 6.2.1.5). Catalysed by succinyl-CoA synthetase alpha subunit: sucD (CbuK_1468); succinyl-CoA synthetase beta subunit: sucC (CbuK_1469).
Step 8: Succinate <=> Fumarate. Quinone + Succinate <=> Hydroquinone + Fumarate (R02164, EC 1.3.5.1). Catalysed by succinate dehydrogenase flavoprotein subunit: sdhA (CbuK_1473); succinate dehydrogenase iron-sulfur subunit: sdhB (CbuK_1472); succinate dehydrogenase cytochrome b subunit: sdhC (CbuK_1475); succinate dehydrogenase membrane anchor subunit: sdhD (CbuK_1474).
Step 9: Fumarate <=> (S)-Malate. (S)-Malate <=> Fumarate + H2O (R01082, EC 4.2.1.2). Catalysed by fumarate hydratase, class II: fumC (CbuK_0965).
Step 10: (S)-Malate <=> Oxaloacetate. (S)-Malate + NAD+ <=> Oxaloacetate + NADH + H+ (R00342, EC 1.1.1.37). Catalysed by malate dehydrogenase: mdh (CbuK_1102).

Pyruvate oxidation, pyruvate => acetyl-CoA (module M00307, complete in this genome)
Step 1: Pyruvate + Thiamin diphosphate => 2-(alpha-Hydroxyethyl)thiamine diphosphate. Pyruvate + Thiamin diphosphate <=> 2-(alpha-Hydroxyethyl)thiamine diphosphate + CO2 (R00014, EC 1.2.4.1). Catalysed by pyruvate dehydrogenase E1 component: aceE (CbuK_1398).
Step 2: 2-(alpha-Hydroxyethyl)thiamine diphosphate + Enzyme N6-(lipoyl)lysine <=> [Dihydrolipoyllysine-residue acetyltransferase] S-acetyldihydrolipoyllysine + Thiamin diphosphate (R03270, EC 1.2.4.1). Catalysed by pyruvate dehydrogenase E1 component: aceE.
Step 3: [Dihydrolipoyllysine-residue acetyltransferase] S-acetyldihydrolipoyllysine <=> Acetyl-CoA + Enzyme N6-(dihydrolipoyl)lysine. Acetyl-CoA + Enzyme N6-(dihydrolipoyl)lysine <=> CoA + [Dihydrolipoyllysine-residue acetyltransferase] S-acetyldihydrolipoyllysine (R02569, EC 2.3.1.12). Catalysed by pyruvate dehydrogenase E2 component (dihydrolipoyllysine-residue acetyltransferase): pdhC.1 (CbuK_1397).
- Alternative to steps 1-3: Pyruvate => Acetyl-CoA. Pyruvate + CoA + NAD+ <=> Acetyl-CoA + CO2 + NADH + H+ (R00209, EC 1.2.1.104). Catalysed by pyruvate dehydrogenase E1 component: aceE; dihydrolipoyl dehydrogenase: lpdA; pyruvate dehydrogenase E2 component (dihydrolipoyllysine-residue acetyltransferase): pdhC.1.
Step 4: Enzyme N6-(dihydrolipoyl)lysine <=> Enzyme N6-(lipoyl)lysine. Reaction R07618 (lpdA), as in step 6 of module M00009.

Further reactions
- Oxaloacetate => Phosphoenolpyruvate. ATP + Oxaloacetate <=> ADP + Phosphoenolpyruvate + CO2 (R00341, EC 4.1.1.49). Catalysed by phosphoenolpyruvate carboxykinase (ATP): pckA (CbuK_2142).

Modules complete in this genome
- Citrate cycle, first carbon oxidation, oxaloacetate => 2-oxoglutarate (M00010)
- Citrate cycle, second carbon oxidation, 2-oxoglutarate => oxaloacetate (M00011)
- Gluconeogenesis, oxaloacetate => fructose-6P (M00003)
- Citrate cycle (TCA cycle, Krebs cycle) (M00009)
- Pyruvate oxidation, pyruvate => acetyl-CoA (M00307)
- Methylcitrate cycle (M00982)
